Path2Models BMID000000140875: Phenylpropanoid biosynthesis
Organism: Aeromonas salmonicida (strain A449)
4 reactions and 2 genes.
The model assigns no subsystems; reactions are grouped by the KEGG pathway of their KEGG reaction, so a group may be only a fragment of its pathway. Arrows are two-way because the pipeline did not curate directions.

reaction | equation | compartment | EC | gene rule | PMID
MNXR15520_i: Donor:hydrogen-peroxide oxidoreductase | 4-hydroxycinnamyl alcohol <-> p-hydroxyphenyl lignin | intracellular | 1.11.1.21, 1.11.1.7 | ASA_3715 | -
MNXR15083_i: Donor:hydrogen-peroxide oxidoreductase | coniferol <-> guaiacyl lignin | intracellular | 1.11.1.21, 1.11.1.7 | ASA_3715 | -
MNXR35951_i: Donor:hydrogen-peroxide oxidoreductase | sinapyl alcohol <-> syringal lignin | intracellular | 1.11.1.21, 1.11.1.7 | ASA_3715 | -
MNXR942_i: beta-D-Glucosyl-2-coumarinate glucohydrolase | H2O + cis-beta-D-glucosyl-2-hydroxycinnamate <-> cis-2-coumarate + D-glucopyranose | intracellular | 3.2.1.21 | ASA_2542 | -

Genes: ASA_3715, ASA_2542